AGORA2 Salmonella enterica subsp enterica serovar Agona str 08 A 05: Fatty acid oxidation
Organism: Salmonella enterica subsp enterica serovar Agona str 08 A 05
21 reactions and 19 genes.

- Acetyl-CoA + Butanoyl-CoA <-> 3-Oxohexanoyl-CoA + CoA in the cytosol. acetyl-CoA C-acyltransferase (butanoyl-CoA) (r) (EC 2.3.1.16), encoded by (WP_001248128.1 or WP_000438781.1 or SA08_RS07975 or SA08_RS24490) or (SA08_RS24490 or SA08_RS07975 or WP_000665980.1 or SA08_RS11040).
- Acetyl-CoA + Hexanoyl-CoA (n-C6:0CoA) <-> 3-Oxooctanoyl-CoA + CoA in the cytosol. acetyl-CoA C-acyltransferase (hexanoyl-CoA) (r) (EC 2.3.1.16), encoded by WP_000438781.1 or SA08_RS07975 or WP_001248128.1 or SA08_RS24490.
- Acetyl-CoA + Octanoyl-CoA (n-C8:0CoA) <-> 3-Oxodecanoyl-CoA + CoA in the cytosol. acetyl-CoA C-acyltransferase (octanoyl-CoA) (r) (EC 2.3.1.16), encoded by WP_001248128.1 or WP_000438781.1 or SA08_RS24490 or SA08_RS07975.
- Acetyl-CoA + Decanoyl-CoA (n-C10:0CoA) <-> 3-Oxododecanoyl-CoA + CoA in the cytosol. acetyl-CoA C-acyltransferase (decanoyl-CoA) (r) (EC 2.3.1.16), encoded by SA08_RS24490 or WP_000438781.1 or WP_001248128.1 or SA08_RS07975.
- Acetyl-CoA + Dodecanoyl-CoA (n-C12:0CoA) <-> 3-Oxotetradecanoyl-CoA + CoA in the cytosol. acetyl-CoA C-acyltransferase (dodecanoyl-CoA) (r) (EC 2.3.1.16), encoded by WP_000438781.1 or WP_001248128.1 or SA08_RS07975 or SA08_RS24490.
- Acetyl-CoA + Tetradecanoyl-CoA (n-C14:0CoA) <-> 3-oxopalmitoyl-CoA(4-) + CoA in the cytosol. acetyl-CoA C-acyltransferase (tetradecanoyl-CoA) (r) (EC 2.3.1.16), encoded by WP_001248128.1 or WP_000438781.1 or SA08_RS07975 or SA08_RS24490.
- H2O + O-Acylcarnitine <-> R total + L-Carnitine + H+ in the cytosol. O-Acylcarnitine acylhydrolase, encoded by SA08_RS25970 or WP_000815468.1.
- L-Carnitine + crotonobetainyl-CoA <-> L-Carnitinyl-CoA + crotonobetaine in the cytosol. crotonobetainyl-CoA: carnitine CoA transferase (EC 2.8.3.21), encoded by SA08_RS11985.
- gamma-butyrobetainyl-CoA + NAD+ <-> crotonobetainyl-CoA + H+ + NADH in the cytosol. Butyrobetainyl-CoA conversion to crotonobetainyl-CoA, no gene assigned.
- cis,cis-11,14-eicosadienoyl-CoA + H2O -> CoA + Cis,Cis-11,14-Eicosadienoic Acid + H+ in the cytosol. Acylcoa Hydrolase, Cis, Cis-11, 14-Eicosadienoyl Coenzyme A, encoded by WP_000425488.1 or SA08_RS21990.
- (13Z,16Z)-Docosadi-13,16-enoyl-CoA + H2O <-> CoA + 13,16-Docosadienoic acid + 2 H+ in the cytosol. (13Z,16Z)-Docosadi-13,16-enoyl-CoA hydrolase, encoded by WP_000425488.1 or SA08_RS21990.
- H2O + Octanoyl-ACP (n-C8:0ACP) -> acyl carrier protein + H+ + octanoate (n-C8:0) in the cytosol. fatty-acyl-ACP hydrolase (EC 3.1.2.21), encoded by SA08_RS21990 or WP_000425488.1.
- acyl carrier protein + Acetyl-CoA <-> Acetyl-ACP + CoA in the cytosol. Acetyl Coenzyme A Acp Transacylase (EC 2.3.1.38), encoded by SA08_RS21495 and SA08_RS21515.
- Decanoyl-ACP (n-C10:0ACP) + H2O <-> acyl carrier protein + caprate + H+ in the cytosol. fatty-acyl-ACP hydrolase, encoded by SA08_RS21990 or WP_000425488.1.
- acyl carrier protein + Malonyl-CoA <-> CoA + Malonyl-[acyl-carrier protein] in the cytosol. Malonyl Coenzyme A-Acp Transacylase (EC 2.3.1.85), encoded by SA08_RS21510.
- (S)-3-Hydroxyacyl-CoA + NAD+ <-> 3-Oxoacyl-CoA + H+ + NADH in the cytosol. (3S)-3-Hydroxyacyl-CoA:NAD+ oxidoreductase, encoded by SA08_RS24485 or SA08_RS07970.
- clupanodonyl CoA + H2O -> clupanodonic acid + CoA + H+ in the cytosol. Palmitoyl Coenzyme A Hydrolase (EC 3.1.2.2), encoded by WP_000425488.1 or SA08_RS21990.
- 11Z,14Z,17Z-Eicosatrienoyl Coenzyme A + H2O -> 11,14,17-Eicosatrienoic acid + CoA + H+ in the cytosol. Palmitoyl Coenzyme A Hydrolase (EC 3.1.2.2), encoded by WP_000425488.1 or SA08_RS21990.
- adrenyl coenzyme A + H2O -> adrenic acid + CoA + H+ in the cytosol. Palmitoyl Coenzyme A Hydrolase (EC 3.1.2.2), encoded by SA08_RS21990 or WP_000425488.1.
- O2 + Palmitoyl-CoA (n-C16:0CoA) + All-trans-Retinol -> Retinyl Palmitate + CoA + H2O in the cytosol. Palmitoyl-CoA:retinol O-acyltransferase, encoded by WP_000086692.1 or SA08_RS07730.
- H2O + leukotriene C4(2-) <-> L-glutamate + Leukotriene D4 in the cytosol. (5-Glutamyl)-Peptide:Amino-Acid 5-Glutamyltransferase Arachidonic Acid Metabolism (EC 3.4.19.14), encoded by WP_001113057.1.